One subsystem of SRR22360839_bin.5 (ParkinsonLab/Chicken_microbiome), a genome-scale metabolic model of an organism or community that the file does not name: 3 reactions and 1 gene.

reaction | equation | compartment | EC | gene rule | PMID
2-Methyl-3-oxopropanoate:NAD+ oxidoreductase (CoA-propanoylating) | NAD + CoA + 3-Oxo-2-methylpropanoate => NADH + CO2 + Propionyl-CoA | cytosol | 1.2.1.27 | k141_16491_4654_3221 | -
3-Oxopropanoate:NAD+ oxidoreductase (decarboxylating, CoA-acetylating) | H2O + NAD + CoA + 3-Oxo-2-methylpropanoate => H+ + NADH + Propionyl-CoA + H2CO3 | cytosol | 1.2.1.27 | k141_16491_4654_3221 | -
(S)-Methylmalonate semialdehyde:NAD+ oxidoreductase (CoA-propanoylating) | NAD + CoA + (2S)-2-methyl-3-oxopropanoate => NADH + CO2 + Propionyl-CoA | cytosol | 1.2.1.27 | k141_16491_4654_3221 | -

Subsystem: L-valine degradation I